Transport, Outer Membrane Porin in Selenomonas ruminantium WCT3
Subsystem of EMBL GEMs Selenomonas ruminantium WCT3, a genome-scale metabolic model of Selenomonas ruminantium WCT3. It holds 83 reactions and 3 genes.
The model file names no subsystems; reactions are grouped by the subsystem or pathway that their identifiers have in BiGG, VMH, KEGG or MetaCyc, so a group may be only a fragment of its pathway.

1. 23cAMP transport via diffusion (extracellular to periplasm)
   2',3'-Cyclic AMP [extracellular space] <-> 2',3'-Cyclic AMP [periplasm]

2. 23cCMP transport via diffusion (extracellular to periplasm)
   2',3'-Cyclic CMP [extracellular space] <-> 2',3'-Cyclic CMP [periplasm]

3. 23cGMP transport via diffusion (extracellular to periplasm)
   2',3'-Cyclic GMP [extracellular space] <-> 2',3'-Cyclic GMP [periplasm]

4. 23cUMP transport via diffusion (extracellular to periplasm)
   2',3'-Cyclic UMP [extracellular space] <-> 2',3'-Cyclic UMP [periplasm]

5. 3 hydroxyphenylacetic acid transport via diffusion extracellular to periplasm
   3 Hydroxyphenylacetic acid [extracellular space] <-> 3 Hydroxyphenylacetic acid [periplasm]
   Genes: WP_074514150.1

6. LalaDgluMdap (tripeptide) transport via diffusion (extracellular to periplasm)
   L-alanine-D-glutamate-meso-2,6-diaminoheptanedioate [extracellular space] <-> L-alanine-D-glutamate-meso-2,6-diaminoheptanedioate [periplasm]

7. LalaDgluMdapDala (pentapeptide) transport via diffusion (extracellular to periplasm)
   L-alanine-D-glutamate-meso-2,6-diaminoheptanedioate-D-alanine [extracellular space] <-> L-alanine-D-glutamate-meso-2,6-diaminoheptanedioate-D-alanine [periplasm]

8. Acetate transport via diffusion (extracellular to periplasm)
   Acetate [extracellular space] <-> Acetate [periplasm]
   Genes: WP_074514826.1

9. Adenine transport via diffusion (extracellular to periplasm)
   Adenine [extracellular space] <-> Adenine [periplasm]

10. L-arginine transport via diffusion (extracellular to periplasm)
   L-Arginine [extracellular space] <-> L-Arginine [periplasm]

11. L-ascorbate transport via diffusion (extracellular to periplasm)
   L-Ascorbate [extracellular space] <-> L-Ascorbate [periplasm]

12. Arsenite transport via diffusion (extracellular to periplasm)
   Arsenite [extracellular space] <-> Arsenite [periplasm]

13. Butanesulfonate transport via diffusion (extracellular to periplasm)
   Butanesulfonate [extracellular space] <-> Butanesulfonate [periplasm]
   Genes: WP_074514826.1

14. Butyrate transport via diffusion (extracellular to periplasm)
   Butyrate (n-C4:0) [extracellular space] <-> Butyrate (n-C4:0) [periplasm]
   Genes: WP_074514826.1

15. Calcium (Ca+2) transport via diffusion (extracellular to periplasm), EC 3.6.3.8
   Calcium [extracellular space] <-> Calcium [periplasm]
   Genes: WP_074514826.1

16. Cadmium (Cd+2) transport via diffusion (extracellular to periplasm)
   Cadmium [extracellular space] <-> Cadmium [periplasm]
   Genes: WP_074514826.1

17. Chloride (Cl-1) transport via diffusion (extracellular to periplasm)
   Chloride [extracellular space] <-> Chloride [periplasm]
   Genes: WP_074514826.1

18. CO2 transport via diffusion (extracellular to periplasm)
   CO2 [extracellular space] <-> CO2 [periplasm]
   Genes: WP_074514826.1

19. Cobalt (Co+2) transport via diffusion (extracellular to periplasm)
   Co2+ [extracellular space] <-> Co2+ [periplasm]
   Genes: WP_074514826.1

20. Copper (Cu+2) transport via diffusion (extracellular to periplasm)
   Cu2+ [extracellular space] <-> Cu2+ [periplasm]
   Genes: WP_074514826.1

21. Cytidine transport via diffusion (extracellular to periplasm)
   Cytidine [extracellular space] <-> Cytidine [periplasm]

22. D-Alanine transport via diffusion (extracellular to periplasm)
   D-Alanine [extracellular space] <-> D-Alanine [periplasm]

23. D-arabinose transport via diffusion (extracellular to periplasm)
   D Arabinose [extracellular space] <-> D Arabinose [periplasm]
   Genes: WP_074514150.1

24. Deoxyribose transport via diffusion extracellular to periplasm
   Deoxyribose [extracellular space] <-> Deoxyribose [periplasm]

25. Ethanesulfonate transport via diffusion (extracellular to periplasm)
   Ethanesulfonate [extracellular space] <-> Ethanesulfonate [periplasm]
   Genes: WP_074514826.1

26. Ethanol transport via diffusion (extracellular to periplasm)
   Ethanol [extracellular space] <-> Ethanol [periplasm]
   Genes: WP_074514826.1

27. Iron (II) transport via diffusion (extracellular to periplasm)
   Fe2+ [extracellular space] <-> Fe2+ [periplasm]
   Genes: WP_074514826.1

28. Iron (III) transport via diffusion (extracellular to periplasm)
   Fe3+ [extracellular space] <-> Fe3+ [periplasm]
   Genes: WP_074514826.1

29. Formate transport via diffusion (extracellular to periplasm)
   Formate [extracellular space] <-> Formate [periplasm]
   Genes: WP_074514826.1

30. D-glucose 1-phosphate transport via diffusion
   D-Glucose 1-phosphate [extracellular space] <-> D-Glucose 1-phosphate [periplasm]

31. Glycero-3-phosphoethanolamine transport via diffusion (extracellular to periplasm)
   Sn-Glycero-3-phosphoethanolamine [extracellular space] <-> Sn-Glycero-3-phosphoethanolamine [periplasm]

32. Glycerophoglycerol transport via diffusion (extracellular to periplasm)
   Glycerophosphoglycerol [extracellular space] <-> Glycerophosphoglycerol [periplasm]

33. D-galactose 1-phosphate transport via diffusion (extracellular to periplasm)
   Alpha-D-Galactose 1-phosphate [extracellular space] <-> Alpha-D-Galactose 1-phosphate [periplasm]

34. D-galactose transport via diffusion (extracellular to periplasm)
   D-Galactose [extracellular space] <-> D-Galactose [periplasm]

35. D-glucuronat transport via diffusion (extracellular to periplasm)
   D-Glucuronate [extracellular space] <-> D-Glucuronate [periplasm]
   Genes: WP_074514826.1

36. L-glutamine transport via diffusion (extracellular to periplasm)
   L-Glutamine [extracellular space] <-> L-Glutamine [periplasm]

37. Glycerol transport via diffusion (extracellular to periplasm)
   Glycerol [extracellular space] <-> Glycerol [periplasm]
   Genes: WP_074514826.1

38. Guanosine transport via diffusion (extracellular to periplasm)
   Guanosine [extracellular space] <-> Guanosine [periplasm]

39. H2O transport via diffusion (extracellular to periplasm)
   H2O [extracellular space] <-> H2O [periplasm]
   Genes: WP_074514826.1 (can also be spontaneous)

40. Hydrogen transport via diffusion (extracellular to periplasm)
   H2 [extracellular space] <-> H2 [periplasm]
   Genes: WP_074514826.1

41. Proton transport via diffusion (extracellular to periplasm)
   H+ [extracellular space] <-> H+ [periplasm]
   Genes: WP_074514826.1

42. Hypoxanthine transport via diffusion (extracellular to periplasm)
   Hypoxanthine [extracellular space] <-> Hypoxanthine [periplasm]
   Genes: WP_074514826.1

43. L-isoleucine transport via diffusion (extracellular to periplasm)
   L-Isoleucine [extracellular space] <-> L-Isoleucine [periplasm]
   Genes: WP_074514826.1

44. Isethionate transport via diffusion (extracellular to periplasm)
   Isethionic acid [extracellular space] <-> Isethionic acid [periplasm]
   Genes: WP_074514826.1

45. Potassium transport via diffusion (extracellular to periplasm)
   Potassium [extracellular space] <-> Potassium [periplasm]
   Genes: WP_074514826.1

46. L-alanyl-D-glutamate transport via diffusion (extracellular to periplasm)
   L-alanine-D-glutamate [extracellular space] <-> L-alanine-D-glutamate [periplasm]

47. L-alanyl-L-glutamate transport via diffusion (extracellular to periplasm)
   L-alanine-L-glutamate [extracellular space] <-> L-alanine-L-glutamate [periplasm]

48. L-leucine transport via diffusion (extracellular to periplasm)
   L-Leucine [extracellular space] <-> L-Leucine [periplasm]
   Genes: WP_074514826.1

49. L-lysine transport via diffusion (extracellular to periplasm)
   L-Lysine [extracellular space] <-> L-Lysine [periplasm]
   Genes: WP_074514826.1

50. Methanol transport via diffusion (extracellular to periplasm)
   Methanol [extracellular space] <-> Methanol [periplasm]
   Genes: WP_074514826.1

51. Magnesium (Mg+2) transport via diffusion (extracellular to periplasm)
   Magnesium [extracellular space] <-> Magnesium [periplasm]
   Genes: WP_074514826.1

52. Manganese (Mn+2) transport via diffusion (extracellular to periplasm)
   Mn2+ [extracellular space] <-> Mn2+ [periplasm]
   Genes: WP_074514826.1

53. Molybdate transport via diffusion (extracellular to periplasm)
   Molybdate [extracellular space] <-> Molybdate [periplasm]
   Genes: WP_074514826.1

54. Methanesulfonate transport via diffusion (extracellular to periplasm)
   Methanesulfonate [extracellular space] <-> Methanesulfonate [periplasm]
   Genes: WP_074514826.1

55. Sodium transport via diffusion (extracellular to periplasm)
   Sodium [extracellular space] <-> Sodium [periplasm]
   Genes: WP_074514826.1

56. Ammonia transport via diffusion (extracellular to periplasm)
   Ammonium [extracellular space] <-> Ammonium [periplasm]
   Genes: WP_074514826.1 (can also be spontaneous)

57. Nickel transport via diffusion (extracellular to periplasm)
   Nickel [extracellular space] <-> Nickel [periplasm]
   Genes: WP_074514826.1

58. Nitrite transport via diffusion (extracellular to periplasm)
   Nitrite [extracellular space] <-> Nitrite [periplasm]
   Genes: WP_074514826.1

59. Nitrate transport via diffusion (extracellular to periplasm)
   Nitrate [extracellular space] <-> Nitrate [periplasm]
   Genes: WP_074514826.1

60. L-phenylalanine transport via diffusion (extracellular to periplasm)
   L-Phenylalanine [extracellular space] <-> L-Phenylalanine [periplasm]

61. Phosphate transport via diffusion (extracellular to periplasm)
   Phosphate [extracellular space] <-> Phosphate [periplasm]
   Genes: WP_074514826.1

62. Pantothenate transport via diffusion (extracellular to periplasm)
   (R)-Pantothenate [extracellular space] <-> (R)-Pantothenate [periplasm]

63. Propionate transport via diffusion
   Propionate (n-C3:0) [extracellular space] <-> Propionate (n-C3:0) [periplasm]
   Genes: WP_074514826.1

64. L-proline transport via diffusion (extracellular to periplasm)
   L-Proline [extracellular space] <-> L-Proline [periplasm]

65. Putrescine transport via diffusion (extracellular to periplasm)
   Putrescine [extracellular space] <-> Putrescine [periplasm]

66. Pyruvate transport via diffusion (extracellular to periplasm)
   Pyruvate [extracellular space] <-> Pyruvate [periplasm]
   Genes: WP_074514826.1

67. Raffinose transport transport via diffusion extracellular to periplasm
   Raffinose [extracellular space] <-> Raffinose [periplasm]
   Genes: WP_074514150.1

68. Ribose transport via diffusion (extracellular to periplasm)
   D-Ribose [extracellular space] <-> D-Ribose [periplasm]

69. L-serine transport via diffusion (extracellular to periplasm)
   L-Serine [extracellular space] <-> L-Serine [periplasm]

70. Sulfite transport via diffusion (extracellular to periplasm)
   Sulfite [extracellular space] <-> Sulfite [periplasm]
   Genes: WP_074514826.1

71. Sulfate transport via diffusion (extracellular to periplasm)
   Sulfate [extracellular space] <-> Sulfate [periplasm]
   Genes: WP_074514826.1

72. Spermidine transport via diffusion (extracellular to periplasm)
   Spermidine [extracellular space] <-> Spermidine [periplasm]

73. Succinate transport via diffusion (extracellular to periplasm)
   Succinate [extracellular space] <-> Succinate [periplasm]

74. Sucrose transport transport via diffusion (extracellular to periplasm)
   Sucrose [extracellular space] <-> Sucrose [periplasm]

75. Sucrose transport via permease
   Sucrose [periplasm] -> Sucrose [cytosol]
   Genes: WP_074514107.1

76. Sulfoaceate transport via diffusion (extracellular to periplasm)
   Sulfoacetate [extracellular space] <-> Sulfoacetate [periplasm]
   Genes: WP_074514826.1

77. Tartrate transport via diffusion (extracellular to periplasm)
   L-tartrate [extracellular space] <-> L-tartrate [periplasm]

78. L-tryptophan transport via diffusion (extracellular to periplasm)
   L-Tryptophan [extracellular space] <-> L-Tryptophan [periplasm]

79. Thiosulfate transport via diffusion (extracellular to periplasm)
   Thiosulfate [extracellular space] <-> Thiosulfate [periplasm]
   Genes: WP_074514826.1

80. Uracil transport via diffusion (extracellular to periplasm)
   Uracil [extracellular space] <-> Uracil [periplasm]

81. L-valine transport via diffusion (extracellular to periplasm)
   L-Valine [extracellular space] <-> L-Valine [periplasm]
   Genes: WP_074514826.1

82. D-xylose transport via diffusion (extracellular to periplasm)
   D-Xylose [extracellular space] <-> D-Xylose [periplasm]

83. Zinc (Zn+2) transport via diffusion (extracellular to periplasm)
   Zinc [extracellular space] <-> Zinc [periplasm]
   Genes: WP_074514826.1